Sesquiterpenoid and triterpenoid biosynthesis in Geobacillus thermodenitrificans (strain NG80-2)
Subsystem of Path2Models BMID000000141494, a genome-scale metabolic model of Geobacillus thermodenitrificans (strain NG80-2). It holds 3 reactions and 2 genes.
The model assigns no subsystems; reactions are grouped by the KEGG pathway of their KEGG reaction, so a group may be only a fragment of its pathway. Arrows are two-way because the pipeline did not curate directions.

reaction | equation | compartment | EC | gene rule | PMID
squalene mutase (cyclizing) | squalene <=> hop-22(29)-ene | intracellular | 5.4.99.17 | GTNG_1884 or MetaCyc_GIXT_1960_MONOMER | -
squalene mutase (cyclizing) | H2O + squalene <=> hopan-22-ol | intracellular | 4.2.1.129, 5.4.99.17 | GTNG_1884 | -
2-trans,6-trans-farnesol:NADP+ 1-oxidoreductase | H(+) + (2E,6E)-farnesal + NADPH <=> (2E,6E)-farnesol + NADP(+) | intracellular | 1.1.1.216 | - | -

Genes: GTNG_1884, MetaCyc_GIXT_1960_MONOMER